Glyoxylate and dicarboxylate metabolism in Bacillus cereus 95
Subsystem of AGORA2 Bacillus cereus 95, a genome-scale metabolic model of Bacillus cereus 95, version 2.01. It holds 13 reactions and 26 genes.

- 2-Hydroxy-3-oxoadipate + CO2 <=> 2-Oxoglutarate + glyoxylate + H+ in the cytosol. 2-Hydroxy-3-oxoadipate glyoxylate-lyase (carboxylating), encoded by WP_001059215.1 or BCERE0016_RS24105.
- Oxidized ferredoxin + 2 L-glutamate <=> 2-Oxoglutarate + Reduced ferredoxin + L-glutamine in the cytosol. glu-L[c]:ferredoxin oxidoreductase (transaminating) (EC 1.4.7.1), encoded by 526979.3.4015_5.peg. MetaNetX MNXR35431.
- glyoxylate + H2O + NAD+ => 2 H+ + NADH + oxalate(2-) in the cytosol. Glyoxylate Oxidase, encoded by BCERE0016_RS17515 or BCERE0016_RS06545 or WP_000716439.1 or WP_000080288.1 or WP_000116798.1. MetaNetX MNXR100304.
- CoA + glyoxylate + NADP+ <=> NADPH + oxalyl-CoA in the cytosol. Glyoxylate:NADP+ oxidoreductase (CoA-oxalylating), encoded by WP_000840648.1 or WP_001081142.1.
- CoA + H+ + L-malate <=> Acetyl-CoA + glyoxylate + H2O in the cytosol. Glyoxylate synthase, reversible (EC 2.3.3.9), encoded by 526979.3.1232_44.peg. MetaNetX MNXR3388.
- glyoxylate + H+ + NADH => glycolate + NAD+ in the cytosol. Glycolate dehydrogenase (NAD) (EC 1.1.1.26), encoded by ((BCERE0016_RS24495 or BCERE0016_RS07215) and (BCERE0016_RS24495 or BCERE0016_RS07215)) or (BCERE0016_RS07215 or BCERE0016_RS24495) or WP_001062845.1. MetaNetX MNXR2759.
- glycolate + O2 => glyoxylate + Hydrogen peroxide in the cytosol. Glycolate oxidase (EC 1.1.3.15), encoded by WP_000209631.1 or (unknown gene and BCERE0016_RS06600). Rhea 25314; KEGG R00475; MetaNetX MNXR100338.
- glyoxylate + H+ + NADPH => glycolate + NADP+ in the cytosol. Glycolate Dehydrogenase (NADP) (EC 1.1.1.79), encoded by (BCERE0016_RS24495 or BCERE0016_RS07215) and (BCERE0016_RS24495 or BCERE0016_RS07215). Rhea 10995; KEGG R00465; MetaNetX MNXR100332.
- (R)-3-hydroxybutanoyl-CoA(4-) + NADP+ <=> Acetoacetyl-CoA + H+ + NADPH in the cytosol. (R)-3-Hydroxybutanoyl-CoA:NADP+ oxidoreductase, encoded by (BCERE0016_RS06700 or WP_000250412.1) or (WP_000250412.1 or BCERE0016_RS06700). MetaNetX MNXR11014.
- Formate + NAD+ => CO2 + NADH in the cytosol. Formate Dehydrogenase (EC 1.2.1.2), encoded by (BCERE0016_RS03050 or BCERE0016_RS17420) or (BCERE0016_RS17435 or BCERE0016_RS03045). Rhea 15988; KEGG R00519; MetaNetX MNXR99475.
- 2-phosphonatoglycolate(3-) + H2O => glycolate + phosphate in the cytosol. Phosphoglycolate Phosphatase (EC 3.1.3.18), encoded by BCERE0016_RS10865 or WP_000288836.1. MetaNetX MNXR4193.
- 2-Hydroxy-3-oxopropanoate + H+ + NADH => D-glycerate + NAD+ in the cytosol. tartronate semialdehyde reductase irreversible, encoded by (WP_000719416.1 or BCERE0016_RS20875) or (BCERE0016_RS20875 or WP_000719416.1).
- 2-Hydroxy-3-oxopropanoate + H+ + NADPH <=> D-glycerate + NADP+ in the cytosol. tartronate semialdehyde reductase, NADP (EC 1.1.1.60), encoded by (WP_000719416.1 or BCERE0016_RS20875) or (BCERE0016_RS20875 or WP_000719416.1). MetaNetX MNXR6034.